One subsystem of Results_151006_Anaerobic_0.25_iMM904_NADcorrected_1127_FTHFLm_g_m_n_c (tlawrence3/Tasmanian-Devil), a genome-scale metabolic model of Saccharomyces cerevisiae S288C: 4 reactions and 4 genes.
The model file names no subsystems; reactions are grouped by the subsystem or pathway that their identifiers have in BiGG, VMH, KEGG or MetaCyc, so a group may be only a fragment of its pathway.

1. Fatty acyl CoA synthase  n C80CoA   lumped reaction, EC 2.3.1.86
   Acetyl_CoA + 3 Malonyl_CoA => 3 CO2 + 3 Coenzyme_A + Octanoyl CoA n C80CoA  (cytosol)
   Genes: ACB1 [YGR037C] and ACC1 [YNR016C] and (FAS1 [YKL182W] and FAS2 [YPL231W])

2. Fatty acyl CoA synthase  n C100CoA, EC 2.3.1.86
   Malonyl_CoA + Octanoyl CoA n C80CoA => CO2 + Coenzyme_A + Decanoyl CoA n C100CoA  (cytosol)
   Genes: ACB1 [YGR037C] and ACC1 [YNR016C] and (FAS1 [YKL182W] and FAS2 [YPL231W])

3. Fatty acyl CoA synthase  n C120CoA, EC 2.3.1.86
   Decanoyl CoA n C100CoA + Malonyl_CoA => CO2 + Coenzyme_A + Dodecanoyl CoA n C120CoA  (cytosol)
   Genes: ACB1 [YGR037C] and ACC1 [YNR016C] and (FAS1 [YKL182W] and FAS2 [YPL231W])

4. Fatty acyl CoA synthase  n C140CoA, EC 2.3.1.86
   Dodecanoyl CoA n C120CoA + Malonyl_CoA => CO2 + Coenzyme_A + Tetradecanoyl CoA n C140CoA  (cytosol)
   Genes: ACB1 [YGR037C] and ACC1 [YNR016C] and (FAS1 [YKL182W] and FAS2 [YPL231W])

Subsystem: Fatty acid elongation